One subsystem of AGORA2 Streptococcus mutans 24, a genome-scale metabolic model of Streptococcus mutans 24, version 2.01: 16 reactions and 28 genes.

- Acetate + ATP <-> Acetyl phosphate + ADP in the cytosol. acetate kinase (EC 2.7.2.1), encoded by SMU99_RS02240 or SMU99_RS04220 or WP_002265895.1 or WP_002277691.1.
- Acetyl-CoA + phosphate <-> Acetyl phosphate + CoA in the cytosol. phosphotransacetylase (EC 2.3.1.8), encoded by SMU99_RS00845 or pta [WP_002267685.1].
- (R)-Acetoin + NAD+ -> Diacetyl + H+ + NADH in the cytosol. acetoin dehydrogenase (EC 1.1.1.5), encoded by SMU99_RS01425.
- (R)-Acetoin <-> (S)-Acetoin in the cytosol. (R)-Acetoin racemase, encoded by WP_002308066.1 or SMU99_RS08815.
- D-Glyceraldehyde + H+ + NADH <-> Glycerol + NAD+ in the cytosol. alcohol dehydrogenase (glycerol) (EC 1.1.1.1), encoded by SMU99_RS02845 or SMU99_RS04645.
- L-lactate -> Acetaldehyde + Formate in the cytosol. S lactate acetaldehyde lyase formate forming, encoded by SMU99_RS08125.
- Acetaldehyde + CoA + NAD+ <-> Acetyl-CoA + H+ + NADH in the cytosol. acetaldehyde dehydrogenase (acetylating) (EC 1.2.1.10), encoded by SMU99_RS02845.
- Acetyl-CoA + Carboxybiotin-carboxyl-carrier protein -> Holocarboxylase (biotin covalent bound to Lys residue of apoC) + Malonyl-CoA in the cytosol. Acetyl-CoA:carbon-dioxide ligase (ADP-forming) (EC 6.4.1.2), encoded by SMU99_RS05755 and SMU99_RS05750.
- 2 Ferricytochrome c + L-lactate -> 2 Ferrocytochrome C + 2 H+ + Pyruvate in the cytosol. L-Lactate dehydrogenase, irreversible, encoded by I6L88_RS03870 [WP_002262228.1] or SMU99_RS08165.
- 2-Oxobutanoate + H+ + Pyruvate -> (S)-2-Aceto-2-hydroxybutanoate + CO2 in the cytosol. 2-aceto-2-hydroxybutanoate synthase (EC 2.2.1.6), encoded by I6L88_RS07820 [WP_002262762.1] or WP_002267740.1.
- CoA + Pyruvate -> Acetyl-CoA + Formate in the cytosol. pyruvate formate lyase (EC 2.3.1.54), encoded by (SMU99_RS06885 or SMU99_RS06400) or (SMU99_RS06410 or WP_002308494.1 or SMU99_RS05560).
- L-lactate + Ubiquinone-8 -> Pyruvate + Ubiquinol-8 in the cytosol. L-Lactate dehydrogenase (ubiquinone) (EC 1.1.2.3), encoded by I6L88_RS03870 [WP_002262228.1] or SMU99_RS08165.
- L-lactate + Menaquinone 8 -> Menaquinol 8 + Pyruvate in the cytosol. L-Lactate dehydrogenase (menaquinone) (EC 1.1.2.3), encoded by SMU99_RS08165 or I6L88_RS03870 [WP_002262228.1].
- H+ + Oxaloacetate + phosphate <-> CO2 + H2O + Phosphoenolpyruvate in the cytosol. phosphoenolpyruvate carboxylase, reversible (EC 4.1.1.31), encoded by SMU99_RS03565 or ppc [WP_002266077.1].
- H2O + (R)-S-lactoylglutathionate(1-) -> Reduced glutathione + H+ + D-lactate in the cytosol. Hydroxyacylglutathione Hydrolase (EC 3.1.2.6), encoded by SMU99_RS01430.
- Reduced glutathione + methylglyoxal -> (R)-S-lactoylglutathionate(1-) in the cytosol. Lactoylglutathione Lyase (EC 4.4.1.5), encoded by gloA [WP_002280314.1] or SMU99_RS02670.

Subsystem: Pyruvate metabolism